# O-Antigen repeat unit biosynthesis - Escherichia coli KO11FL
KEGG pathway ekf00542
Organism: Escherichia coli KO11FL (Prokaryotes > Bacteria > Enterobacteria > Escherichia)
Derived from the reference map by orthology, which does not show that the pathway is active here.
Class: Metabolism > Glycan biosynthesis and metabolism

Genes
- rfe (KO11_03930): undecaprenyl-phosphate alpha-N-acetylglucosaminyl 1-phosphate transferase [K02851; EC 2.7.8.33, 2.7.8.35]
